One subsystem of AGORA2 Clostridium bolteae 90A5, a genome-scale metabolic model of Clostridium bolteae 90A5, version 2.01: 17 reactions and 36 genes.

1. Formate Dehydrogenase, EC 1.2.1.2
   Formate + NAD+ => CO2 + NADH  (cytosol)
   Genes: HMPREF1095_RS06670 or HMPREF1095_RS20695

2. Formamide hydro-lyase
   Formamide <=> hydrogen cyanide + H2O  (cytosol)
   Genes: HMPREF1095_RS05500 or HMPREF1095_RS17095 or HMPREF1095_RS05505

3. Glycoaldehyde:CO2 ligase, EC 4.1.1.40
   CO2 + glycolaldehyde => H+ + 3-hydroxypyruvate  (cytosol)
   Genes: HMPREF1095_RS27310 or WP_002566014.1

4. lacaldehyde reductase (S-propane-1,2-diol forming), EC 1.1.1.77
   H+ + (S)-lactaldehyde + NADH <=> (S)-propane-1,2-diol + NAD+  (cytosol)
   Genes: (HMPREF1095_RS03500 or WP_002569784.1) or (WP_002569784.1 or HMPREF1095_RS03500)

5. Phosphoglycolate Phosphatase, EC 3.1.3.18
   2-phosphonatoglycolate(3-) + H2O => glycolate + phosphate  (cytosol)
   Genes: WP_002569359.1 or WP_002564332.1 or HMPREF1095_RS15805 or HMPREF1095_RS07020 or HMPREF1095_RS28580 or WP_002567826.1

6. Glycolate oxidase, EC 1.1.3.15
   glycolate + O2 => glyoxylate + Hydrogen peroxide  (cytosol)
   Genes: unknown gene and HMPREF1095_RS14160

7. Glyoxylate Oxidase
   glyoxylate + H2O + NAD+ => 2 H+ + NADH + oxalate(2-)  (cytosol)
   Genes: WP_002568442.1 or HMPREF1095_RS01250 or WP_038281837.1 or HMPREF1095_RS03830 or WP_007038680.1

8. Glycolate dehydrogenase (NAD), EC 1.1.1.26
   glyoxylate + H+ + NADH => glycolate + NAD+  (cytosol)
   Genes: (HMPREF1095_RS15710 and (HMPREF1095_RS15710 or WP_002568012.1)) or HMPREF1095_RS15710 or (WP_007038182.1 or WP_002567955.1 or WP_038282022.1 or WP_002566938.1 or WP_002567070.1)

9. Glycolate oxidase, EC 1.1.3.15
   glycolate + Ubiquinone-8 => glyoxylate + Ubiquinol-8  (cytosol)
   Genes: unknown genes and HMPREF1095_RS14160

10. Glycolate Dehydrogenase (NADP), EC 1.1.1.79
   glyoxylate + H+ + NADPH => glycolate + NADP+  (cytosol)
   Genes: (HMPREF1095_RS15710 or WP_002568012.1) and HMPREF1095_RS15710

11. Glycolate oxidase, EC 1.1.3.15
   glycolate + Menaquinone 8 => glyoxylate + Menaquinol 8  (cytosol)
   Genes: unknown genes and HMPREF1095_RS14160

12. Glycolate oxidase, EC 1.1.3.15
   2-Demethylmenaquinone 8 + glycolate => 2-Demethylmenaquinol 8 + glyoxylate  (cytosol)
   Genes: HMPREF1095_RS14160 and unknown genes

13. (R,R)-tartrate carboxy-lyase (D-glycerate-forming), irreversible
   H+ + L-tartrate => CO2 + D-glycerate  (cytosol)
   Genes: HMPREF1095_RS06540 and HMPREF1095_RS06540

14. Glycerate Kinase, EC 2.7.1.165, 2.7.1.31
   ATP + D-glycerate => D-Glycerate 2-phosphate + ADP + H+  (cytosol)
   Genes: HMPREF1095_RS08230

15. L(+)-tartrate dehydratase, EC 4.2.1.32
   L-tartrate => H2O + Oxaloacetate  (cytosol)
   Genes: (HMPREF1095_RS06500 or HMPREF1095_RS22005 or HMPREF1095_RS06510) or (HMPREF1095_RS22000 or HMPREF1095_RS06505)

16. tartrate dehydrogenase, EC 1.1.1.93
   NAD+ + L-tartrate <=> H+ + NADH + Oxaloglycolate  (cytosol)
   Genes: (HMPREF1095_RS06540 and HMPREF1095_RS06540) or (WP_002564846.1 or HMPREF1095_RS06540)

17. meso-Tartaric acid:NAD+ oxidoreductase, EC 1.1.1.93
   NAD+ + meso-Tartrate <=> H+ + NADH + Oxaloglycolate  (cytosol)
   Genes: (HMPREF1095_RS06540 and HMPREF1095_RS06540) or (WP_002564846.1 or HMPREF1095_RS06540)

Genes: HMPREF1095_RS06670, HMPREF1095_RS20695, HMPREF1095_RS05500, HMPREF1095_RS17095, HMPREF1095_RS05505, HMPREF1095_RS27310, WP_002566014.1, WP_002568442.1, HMPREF1095_RS01250, WP_038281837.1, HMPREF1095_RS03830, WP_007038680.1, HMPREF1095_RS08230, HMPREF1095_RS15710, WP_002568012.1, WP_007038182.1, WP_002567955.1, WP_038282022.1, WP_002566938.1, WP_002567070.1, HMPREF1095_RS14160, HMPREF1095_RS03500, WP_002569784.1, WP_002569359.1, WP_002564332.1, HMPREF1095_RS15805, HMPREF1095_RS07020, HMPREF1095_RS28580, WP_002567826.1, HMPREF1095_RS06540, HMPREF1095_RS06500, HMPREF1095_RS22005, HMPREF1095_RS06510, HMPREF1095_RS22000, HMPREF1095_RS06505, WP_002564846.1

Subsystem: Glyoxylate and dicarboxylate metabolism